NAD salvage pathway III (to nicotinamide riboside) in Limosilactobacillus reuteri
Subsystem of I49 (AGStecher/OMM12-Resource), a genome-scale metabolic model of Limosilactobacillus reuteri. It holds 15 reactions and 1 gene.

1. Adenosine 5'-monophosphate phosphohydrolase (rxn00132_c0), EC 3.1.3.5
   H2O + AMP => Phosphate + Adenosine  (cytosol)
   Genes: QQR15034_1
   KEGG R00183; MetaNetX MNXR102037

2. Cytidine-5'-monophosphate phosphohydrolase (rxn00363_c0), EC 3.1.3.5
   H2O + CMP => Phosphate + Cytidine  (cytosol)
   Genes: QQR15034_1
   KEGG R00511; MetaNetX MNXR102034

3. Uridine 5'-monophosphate phosphohydrolase (rxn00708_c0), EC 3.1.3.5
   H2O + UMP => Phosphate + Uridine  (cytosol)
   Genes: QQR15034_1
   KEGG R00963; MetaNetX MNXR102032

4. Inosine 5'-monophosphate phosphohydrolase (rxn00831_c0), EC 3.1.3.5
   H2O + IMP => Phosphate + Inosine  (cytosol)
   Genes: QQR15034_1
   KEGG R01126; MetaNetX MNXR102030

5. Guanosine 5'-monophosphate phosphohydrolase (rxn00913_c0), EC 3.1.3.5
   H2O + GMP => Phosphate + Guanosine  (cytosol)
   Genes: QQR15034_1
   KEGG R01227; MetaNetX MNXR100381

6. Thymidylate 5'-phosphohydrolase (rxn01145_c0), EC 3.1.3.5
   H2O + dTMP => Phosphate + Thymidine  (cytosol)
   Genes: QQR15034_1
   KEGG R01569; MetaNetX MNXR102035

7. 2'-Deoxycytidine 5'-monophosphate phosphohydrolase (rxn01218_c0), EC 3.1.3.5
   H2O + dCMP => Phosphate + Deoxycytidine  (cytosol)
   Genes: QQR15034_1
   KEGG R01664; MetaNetX MNXR102033

8. 2'-Deoxyguanosine 5'-monophosphate phosphohydrolase (rxn01445_c0), EC 3.1.3.5
   H2O + dGMP => Phosphate + Deoxyguanosine  (cytosol)
   Genes: QQR15034_1
   KEGG R01968; MetaNetX MNXR102038

9. 2'-Deoxyadenosine 5'-monophosphate phosphohydrolase (rxn01507_c0), EC 3.1.3.5
   H2O + dAMP => Phosphate + Deoxyadenosine  (cytosol)
   Genes: QQR15034_1
   KEGG R02088; MetaNetX MNXR102036

10. 2'-Deoxyuridine 5'-monophosphate phosphohydrolase (rxn01521_c0), EC 3.1.3.5
   H2O + dUMP => Phosphate + Deoxyuridine  (cytosol)
   Genes: QQR15034_1
   KEGG R02102; MetaNetX MNXR102028

11. Nicotinamide ribonucleotide phosphohydrolase (rxn01670_c0), EC 3.1.3.5
   H2O + Nicotinamide ribonucleotide => Phosphate + N-Ribosylnicotinamide  (cytosol)
   Genes: QQR15034_1
   KEGG R02323; MetaNetX MNXR101970

12. Xanthosine 5'-phosphate phosphohydrolase (rxn01961_c0), EC 3.1.3.5
   H2O + XMP => Phosphate + Xanthosine  (cytosol)
   Genes: QQR15034_1
   KEGG R02719; MetaNetX MNXR102029

13. Nicotinate D-ribonucleotide phosphohydrolase (rxn02400_c0), EC 3.1.3.5
   H2O + Nicotinate ribonucleotide => Phosphate + Nicotinate D-ribonucleoside  (cytosol)
   Genes: QQR15034_1
   KEGG R03346; MetaNetX MNXR102027

14. 5'-ribonucleotide phosphohydrolase (rxn05050_c0), EC 3.1.3.5
   H2O + 5'-Ribonucleotide => Phosphate + H+ + Ribonucleoside  (cytosol)
   Genes: QQR15034_1
   KEGG R07297; MetaNetX MNXR110972

15. 5'-nucleotidase (dIMP) (rxn09010_c0), EC 3.1.3.5
   H2O + dIMP => Phosphate + Deoxyinosine  (cytosol)
   Genes: QQR15034_1